A KEGG organism pathway
Organism: Myroides sp. A21 (Prokaryotes > Bacteria > Bacteroidota > Myroides) (part 6 of 6)
Derived from the reference map by orthology, which does not show that the pathway is active here.

Further reactions:
Nicotinate D-ribonucleotide <=> Nicotinate. Nicotinate D-ribonucleotide + Diphosphate + ADP + Orthophosphate <=> Nicotinate + 5-Phospho-alpha-D-ribose 1-diphosphate + ATP + H2O + H+ (R01724, EC 6.3.4.21). Catalysed by nicotinate phosphoribosyltransferase: MYRA21_0249.
Nicotinate <=> Nicotinamide. Nicotinamide + H2O <=> Nicotinate + Ammonia (R01268, EC 3.5.1.19). Catalysed by nicotinamidase/pyrazinamidase: MYRA21_2953.
Nicotinate D-ribonucleotide <=> Nicotinate D-ribonucleoside. Nicotinate D-ribonucleotide + H2O <=> Nicotinate D-ribonucleoside + Orthophosphate (R03346, EC 3.1.3.5). Catalysed by 5'/3'-nucleotidase: surE.
Nicotinate D-ribonucleoside <=> Nicotinate. Nicotinate D-ribonucleoside + Orthophosphate <=> Nicotinate + alpha-D-Ribose 1-phosphate + H+ (R02295, EC 2.4.2.1). Catalysed by purine-nucleoside phosphorylase: punA.
NAD+ <=> NADP+. ATP + NAD+ <=> ADP + NADP+ (R00104, EC 2.7.1.23). Catalysed by NAD+ kinase: MYRA21_1747.
NAD+ <=> Nicotinamide. NAD+ + Histone N6-acetyl-L-lysine + H2O <=> Nicotinamide + Histone-L-lysine + O-Acetyl-ADP-ribose + H+ (R10633, EC 2.3.1.286). Catalysed by NAD-dependent protein deacetylase/lipoamidase: MYRA21_3723.
NAD+ <=> Nicotinamide. NAD+ + Protein N6-acetyl-L-lysine + H2O <=> Nicotinamide + Protein lysine + O-Acetyl-ADP-ribose + H+ (R10634, EC 2.3.1.286). Catalysed by NAD-dependent protein deacetylase/lipoamidase: MYRA21_3723.
dGDP <=> dGTP. dGTP + Pyruvate <=> dGDP + Phosphoenolpyruvate (R01858, EC 2.7.1.40). Catalysed by pyruvate kinase: pyk.
dGDP <=> dGMP. ATP + dGMP <=> ADP + dGDP (R02090, EC 2.7.4.8). Catalysed by guanylate kinase: gmk.
dCDP <=> dCMP. ATP + dCMP <=> ADP + dCDP (R01665, EC 2.7.4.25). Catalysed by CMP/dCMP kinase: cmk.
4-Methyl-2-oxopentanoate <=> L-Leucine. L-Leucine + H2O + NAD+ <=> 4-Methyl-2-oxopentanoate + Ammonia + NADH + H+ (R01088, EC 1.4.1.9). Catalysed by leucine dehydrogenase: ldh.
Links Enzyme N6-(lipoyl)lysine + 4-Methyl-2-oxopentanoate and [Dihydrolipoyllysine-residue (2-methylpropanoyl)transferase] S-(3-methylbutanoyl)dihydrolipoyllysine. 4-Methyl-2-oxopentanoate + Enzyme N6-(lipoyl)lysine <=> [Dihydrolipoyllysine-residue (2-methylpropanoyl)transferase] S-(3-methylbutanoyl)dihydrolipoyllysine + CO2 (R01702, EC 1.2.4.4). Catalysed by 2-oxoisovalerate dehydrogenase E1 component: MYRA21_2436.
L-Alanine <=> Pyruvate. L-Alanine + NAD+ + H2O <=> Pyruvate + Ammonia + NADH + H+ (R00396, EC 1.4.1.1). Catalysed by alanine dehydrogenase: ald (MYRA21_2729).
L-Alanine <=> D-Alanine (R00401, EC 5.1.1.1). Catalysed by Alr-MurF fusion protein: dadX.
Indole <=> L-Tryptophan. L-Serine + Indole <=> L-Tryptophan + H2O (R00674, EC 4.2.1.20). Catalysed by tryptophan synthase alpha chain: trpA; tryptophan synthase beta chain: MYRA21_0258, trpB.
Pyridoxal phosphate <=> Pyridoxamine phosphate. Pyridoxamine phosphate + H2O + Oxygen <=> Pyridoxal phosphate + Ammonia + Hydrogen peroxide (R00277, EC 1.4.3.5). Catalysed by pyridoxamine 5'-phosphate oxidase: pdxH.
Pyridoxamine phosphate <=> Pyridoxamine. ATP + Pyridoxamine <=> ADP + Pyridoxamine phosphate (R02493, EC 2.7.1.35). Catalysed by pyridoxine kinase: pdxK.
D-Gluconic acid <=> D-Glucono-1,5-lactone. D-Glucono-1,5-lactone + H2O <=> D-Gluconic acid (R01519, EC 3.1.1.17). Catalysed by gluconolactonase: gnl.
O-Phospho-L-serine <=> L-Cysteine. O-Phospho-L-serine + Hydrogen sulfide <=> L-Cysteine + Orthophosphate (R07274, EC 2.5.1.47). Catalysed by cysteine synthase: cysK.
Thymidine <=> dTMP. ATP + Thymidine <=> ADP + dTMP (R01567, EC 2.7.1.21). Catalysed by thymidine kinase: tdk (MYRA21_1430).
dTTP <=> dTMP. dTTP + H2O <=> dTMP + Diphosphate (R11323, EC 3.6.1.-). Catalysed by nucleoside triphosphate pyrophosphatase: MYRA21_2407.
Thymidine <=> dTMP. dTMP + H2O <=> Thymidine + Orthophosphate (R01569, EC 3.1.3.5). Catalysed by 5'/3'-nucleotidase: surE.
7,8-Diaminononanoate <=> 8-Amino-7-(carboxyamino)nonanoate. 7,8-Diaminononanoate + CO2 <=> 8-Amino-7-(carboxyamino)nonanoate (R12933, EC 6.3.3.3). Catalysed by dethiobiotin synthetase: bioD.
3-Hydroxypimeloyl-CoA <=> 3-Oxopimeloyl-CoA. 3-Hydroxypimeloyl-CoA + NAD+ <=> 3-Oxopimeloyl-CoA + NADH + H+ (R05305, EC 1.1.1.35). Catalysed by 3-hydroxyacyl-CoA dehydrogenase: fadN.
3-Oxopimeloyl-CoA <=> Glutaryl-CoA. 3-Oxopimeloyl-CoA + CoA <=> Glutaryl-CoA + Acetyl-CoA (R05586, EC 2.3.1.16). Catalysed by acetyl-CoA acyltransferase: fadA.
Biotin <=> Biotinyl-5'-AMP. ATP + Biotin <=> Diphosphate + Biotinyl-5'-AMP (R01074, EC 6.3.4.15). Catalysed by BirA family transcriptional regulator, biotin operon repressor / biotin---[acetyl-CoA-carboxylase] ligase: birA (MYRA21_0288).
Biotinyl-5'-AMP <=> Holo-[carboxylase]. Biotinyl-5'-AMP + Apo-[carboxylase] <=> AMP + Holo-[carboxylase] (R05145, EC 6.3.4.15). Catalysed by BirA family transcriptional regulator, biotin operon repressor / biotin---[acetyl-CoA-carboxylase] ligase: birA.
Urea <=> HCO3-. Urea + 2 H2O <=> HCO3- + 2 Ammonia (R13420, EC 3.5.1.5). Catalysed by urease subunit alpha: ureC (MYRA21_3470); urease subunit beta: ureB (MYRA21_3471); urease subunit gamma: ureA (MYRA21_3472).
HCO3- <=> CO2. HCO3- + H+ <=> CO2 + H2O (R10092, EC 4.2.1.1). Catalysed by carbonic anhydrase: MYRA21_2373, can (MYRA21_2374), MYRA21_2682.
Tetrahydrobiopterin <=> 4a-Hydroxytetrahydrobiopterin. L-Phenylalanine + Tetrahydrobiopterin + Oxygen <=> L-Tyrosine + 4a-Hydroxytetrahydrobiopterin (R07211, EC 1.14.16.1). Catalysed by phenylalanine-4-hydroxylase: phhA.
Tetrahydrobiopterin <=> 7,8-Dihydrobiopterin. Tetrahydrobiopterin + NADP+ <=> 7,8-Dihydrobiopterin + NADPH + H+ (R11765, EC 1.5.1.3). Catalysed by dihydrofolate reductase: dfrA.
Trimethylamine <=> Trimethylamine N-oxide. Trimethylamine + NADPH + H+ + Oxygen <=> Trimethylamine N-oxide + NADP+ + H2O (R05623, EC 1.14.13.148). Catalysed by trimethylamine monooxygenase: MYRA21_0771.
Propanoate <=> Propanoyl-CoA. ATP + Propanoate + CoA <=> AMP + Diphosphate + Propanoyl-CoA (R00925, EC 6.2.1.1). Catalysed by acetyl-CoA synthetase: acs.
D-Tagatose 6-phosphate <=> D-Tagatose 1,6-bisphosphate. D-Tagatose 6-phosphate + ATP <=> D-Tagatose 1,6-bisphosphate + ADP (R03236, EC 2.7.1.11). Catalysed by 6-phosphofructokinase 1: pfkA.
D-Tagatose 6-phosphate <=> D-Tagatose 1,6-bisphosphate. CTP + D-Tagatose 6-phosphate <=> CDP + D-Tagatose 1,6-bisphosphate (R03237, EC 2.7.1.11). Catalysed by 6-phosphofructokinase 1: pfkA.
D-Tagatose 6-phosphate <=> D-Tagatose 1,6-bisphosphate. UTP + D-Tagatose 6-phosphate <=> UDP + D-Tagatose 1,6-bisphosphate (R03238, EC 2.7.1.11). Catalysed by 6-phosphofructokinase 1: pfkA.
D-Tagatose 6-phosphate <=> D-Tagatose 1,6-bisphosphate. ITP + D-Tagatose 6-phosphate <=> IDP + D-Tagatose 1,6-bisphosphate (R03239, EC 2.7.1.11). Catalysed by 6-phosphofructokinase 1: pfkA.
4-Aminobutyraldehyde <=> 4-Aminobutanoate. 4-Aminobutyraldehyde + NADP+ + H2O <=> 4-Aminobutanoate + NADPH + H+ (R01986, EC 1.2.1.3). Catalysed by aldehyde dehydrogenase (NAD+): MYRA21_2661.
4-Aminobutyraldehyde <=> 4-Aminobutanoate. 4-Aminobutyraldehyde + NAD+ + H2O <=> 4-Aminobutanoate + NADH + H+ (R02549, EC 1.2.1.3). Catalysed by aldehyde dehydrogenase (NAD+): MYRA21_2661.
Putrescine <=> N-Acetylputrescine. Acetyl-CoA + Putrescine <=> CoA + N-Acetylputrescine (R01154, EC 2.3.1.57). Catalysed by diamine N-acetyltransferase: MYRA21_2284, MYRA21_2502.
5-Hydroxy-N-formylkynurenine <=> 5-Hydroxykynurenine. 5-Hydroxy-N-formylkynurenine + H2O <=> 5-Hydroxykynurenine + Formate (R04911, EC 3.5.1.9). Catalysed by arylformamidase: MYRA21_1513.
3,4-Dihydroxymandelaldehyde <=> 3,4-Dihydroxyphenylethyleneglycol. 3,4-Dihydroxyphenylethyleneglycol + NAD+ <=> 3,4-Dihydroxymandelaldehyde + NADH + H+ (R04880, EC 1.1.1.1). Catalysed by alcohol dehydrogenase, propanol-preferring: adh.
L-Glutamate 5-semialdehyde <=> L-Glutamate. L-Glutamate 5-semialdehyde + NAD+ + H2O <=> L-Glutamate + NADH + H+ (R00245, EC 1.2.1.88). Catalysed by 1-pyrroline-5-carboxylate dehydrogenase: rocA.
3'-Phosphoadenylyl sulfate <=> Adenylyl sulfate. 3'-Phosphoadenylyl sulfate + H2O <=> Adenylyl sulfate + Orthophosphate (R00508, EC 3.1.3.7). Catalysed by bifunctional oligoribonuclease and PAP phosphatase NrnA: MYRA21_1998.
sn-Glycerol 3-phosphate <=> Glycerone phosphate. sn-Glycerol 3-phosphate + NAD+ <=> Glycerone phosphate + NADH + H+ (R00842, EC 1.1.1.94). Catalysed by glycerol-3-phosphate dehydrogenase (NAD(P)+): gpsA (MYRA21_1246).
sn-Glycerol 3-phosphate <=> Glycerone phosphate. sn-Glycerol 3-phosphate + NADP+ <=> Glycerone phosphate + NADPH + H+ (R00844, EC 1.1.1.94). Catalysed by glycerol-3-phosphate dehydrogenase (NAD(P)+): gpsA.
N-Acetyl-D-glucosamine 6-phosphate <=> N-Acetylmuramic acid 6-phosphate. (R)-Lactate + N-Acetyl-D-glucosamine 6-phosphate <=> N-Acetylmuramic acid 6-phosphate + H2O (R08555, EC 4.2.1.126). Catalysed by N-acetylmuramic acid 6-phosphate etherase: murQ (MYRA21_3718).
Cardiolipin <=> Phosphatidylglycerol. 2 Phosphatidylglycerol <=> Cardiolipin + Glycerol (R07390, EC 2.7.8.-). Catalysed by cardiolipin synthase A/B: clsA (MYRA21_0383).
D-Glucose 6-phosphate <=> D-Fructose 6-phosphate (R00771, EC 5.3.1.9). Catalysed by glucose-6-phosphate isomerase: pgi.
Glutathione <=> Cys-Gly. Glutathione + H2O <=> Cys-Gly + L-Glutamate (R00494, EC 3.4.19.13). Catalysed by gamma-glutamyltranspeptidase / glutathione hydrolase: ggt (MYRA21_2349).
Cys-Gly <=> Glycine + L-Cysteine. Cys-Gly + H2O <=> L-Cysteine + Glycine (R00899, EC 3.4.11.1, 3.4.13.-). Catalysed by leucyl aminopeptidase: pepA (MYRA21_0656); dipeptidase D: MYRA21_2606.
Glutathione <=> (5-L-Glutamyl)-L-amino acid. Glutathione + L-Amino acid <=> Cys-Gly + (5-L-Glutamyl)-L-amino acid (R01262, EC 2.3.2.2). Catalysed by gamma-glutamyltranspeptidase / glutathione hydrolase: ggt.
R-S-Glutathione <=> R-S-Cysteinylglycine. R-S-Glutathione + H2O <=> R-S-Cysteinylglycine + L-Glutamate (R03916, EC 2.3.2.2). Catalysed by gamma-glutamyltranspeptidase / glutathione hydrolase: ggt.
R-S-Cysteinylglycine <=> S-Substituted L-cysteine. R-S-Cysteinylglycine + H2O <=> S-Substituted L-cysteine + Glycine (R04951, EC 3.4.11.1, 3.4.13.-). Catalysed by leucyl aminopeptidase: pepA; dipeptidase D: MYRA21_2606.
Glutathione disulfide <=> Glutathione. Hydrogen peroxide + 2 Glutathione <=> Glutathione disulfide + 2 H2O (R00274, EC 1.11.1.9). Catalysed by glutathione peroxidase: bsaA (MYRA21_3538).
Nitroalkane <=> Nitrite. Ethylnitronate + Oxygen + Reduced FMN <=> Acetaldehyde + Nitrite + FMN + H2O (R00025, EC 1.13.12.16). Catalysed by nitronate monooxygenase: MYRA21_2978, MYRA21_3179, MYRA21_3194.
L-Asparagine <=> L-Aspartate. ATP + L-Aspartate + Ammonia <=> AMP + Diphosphate + L-Asparagine (R00483, EC 6.3.1.1). Catalysed by aspartate--ammonia ligase: asnA (MYRA21_1219).
L-Asparagine <=> L-Aspartate. L-Asparagine + H2O <=> L-Aspartate + Ammonia (R00485, EC 3.5.1.1). Catalysed by L-asparaginase: MYRA21_0352, ansA (MYRA21_1442).
L-Asparagine <=> L-Aspartate. ATP + L-Aspartate + L-Glutamine + H2O <=> AMP + Diphosphate + L-Asparagine + L-Glutamate (R00578, EC 6.3.5.4). Catalysed by asparagine synthase (glutamine-hydrolysing): asnB (MYRA21_1116).
ITP <=> IMP. ITP + H2O <=> IMP + Diphosphate (R00720, EC 3.6.1.66). Catalysed by XTP/dITP diphosphohydrolase: MYRA21_2724.
ITP <=> IDP. ATP + IDP <=> ADP + ITP (R00722, EC 2.7.4.6). Catalysed by nucleoside-diphosphate kinase: ndk.
Ethanol <=> Acetaldehyde. Ethanol + NADP+ <=> Acetaldehyde + NADPH + H+ (R00746, EC 1.1.1.2). Catalysed by alcohol dehydrogenase (NADP+): MYRA21_2522, MYRA21_3344.
Ethanol <=> Acetaldehyde. Ethanol + NAD+ <=> Acetaldehyde + NADH + H+ (R00754, EC 1.1.1.1). Catalysed by alcohol dehydrogenase, propanol-preferring: adh.
Dolichyl phosphate D-mannose <=> GDP-mannose + Dolichyl phosphate. GDP-mannose + Dolichyl phosphate <=> GDP + Dolichyl phosphate D-mannose (R01009, EC 2.4.1.83). Catalysed by dolichol-phosphate mannosyltransferase: MYRA21_0807.
O-Acetyl-L-homoserine <=> L-Homocysteine. O-Acetyl-L-homoserine + Hydrogen sulfide <=> L-Homocysteine + Acetate (R01287, EC 2.5.1.49). Catalysed by O-acetylhomoserine (thiol)-lyase: MYRA21_1479.
2-Oxosuccinamate <=> Oxaloacetate. 2-Oxosuccinamate + H2O <=> Oxaloacetate + Ammonia (R00348, EC 3.5.1.3). Catalysed by omega-amidase: MYRA21_0978.
Cob(I)alamin <=> Cobamide coenzyme. ATP + Cob(I)alamin <=> Triphosphate + Cobamide coenzyme (R01492, EC 2.5.1.17). Catalysed by cob(I)alamin adenosyltransferase: MYRA21_1993.
Deoxycytidine <=> dCMP. dCMP + H2O <=> Deoxycytidine + Orthophosphate (R01664, EC 3.1.3.5). Catalysed by 5'/3'-nucleotidase: surE.
Deoxycytidine <=> dCMP. ATP + Deoxycytidine <=> ADP + dCMP (R01666, EC 2.7.1.74). Catalysed by deoxyadenosine/deoxycytidine kinase: dck.
Pyridoxal <=> Pyridoxamine. Pyridoxamine + H2O + Oxygen <=> Pyridoxal + Ammonia + Hydrogen peroxide (R01710, EC 1.4.3.5). Catalysed by pyridoxamine 5'-phosphate oxidase: pdxH.
Pyridoxal <=> Pyridoxine. Pyridoxine + Oxygen <=> Pyridoxal + Hydrogen peroxide (R01711, EC 1.4.3.5). Catalysed by pyridoxamine 5'-phosphate oxidase: pdxH.
O-Acetyl-L-homoserine <=> L-Homocysteine. O-Acetyl-L-homoserine + Thiosulfate + Thioredoxin + H+ <=> L-Homocysteine + Sulfite + Thioredoxin disulfide + Acetate (R02026). Catalysed by O-acetylhomoserine (thiol)-lyase: MYRA21_1479.
Imidazole-4-acetaldehyde <=> Imidazole-4-acetate. Imidazole-4-acetaldehyde + NAD+ + H2O <=> Imidazole-4-acetate + NADH + H+ (R04065, EC 1.2.1.3). Catalysed by aldehyde dehydrogenase (NAD+): MYRA21_2661.
Mannitol <=> D-Mannitol 1-phosphate. D-Mannitol 1-phosphate + H2O <=> Mannitol + Orthophosphate (R02167, EC 3.1.3.22). Catalysed by mannitol-1-/sugar-/sorbitol-6-/2-deoxyglucose-6-phosphatase: MYRA21_1598.
Nicotinamide-beta-riboside <=> Nicotinamide. Nicotinamide-beta-riboside + Orthophosphate <=> Nicotinamide + alpha-D-Ribose 1-phosphate (R02294, EC 2.4.2.1). Catalysed by purine-nucleoside phosphorylase: punA.
Nicotinamide-beta-riboside <=> Nicotinamide D-ribonucleotide. Nicotinamide D-ribonucleotide + H2O <=> Nicotinamide-beta-riboside + Orthophosphate (R02323, EC 3.1.3.5). Catalysed by 5'/3'-nucleotidase: surE.
Nicotinamide D-ribonucleotide <=> NAD+. ATP + Nicotinamide D-ribonucleotide <=> Diphosphate + NAD+ (R00137, EC 2.7.7.18). Catalysed by nicotinate-nucleotide adenylyltransferase: nadD.
Deoxycytidine <=> Deoxyuridine. Deoxycytidine + H2O <=> Deoxyuridine + Ammonia (R02485, EC 3.5.4.5). Catalysed by cytidine deaminase: MYRA21_0457, MYRA21_2690.
Deoxyuridine <=> dUMP. ATP + Deoxyuridine <=> ADP + dUMP (R02099, EC 2.7.1.21). Catalysed by thymidine kinase: tdk.
Deoxyuridine <=> dUMP. dUMP + H2O <=> Deoxyuridine + Orthophosphate (R02102, EC 3.1.3.5). Catalysed by 5'/3'-nucleotidase: surE.
Deoxyuridine <=> Uracil. Deoxyuridine + Orthophosphate <=> Uracil + 2-Deoxy-D-ribose 1-phosphate (R02484, EC 2.4.2.3, 2.4.2.1). Catalysed by uridine phosphorylase: deoD; purine-nucleoside phosphorylase: punA.
(R)-S-Lactoylglutathione <=> Methylglyoxal. (R)-S-Lactoylglutathione <=> Glutathione + Methylglyoxal (R02530, EC 4.4.1.5). Catalysed by lactoylglutathione lyase: MYRA21_0500.
beta-D-Fructose 6-phosphate <=> alpha-D-Glucose 6-phosphate. alpha-D-Glucose 6-phosphate <=> beta-D-Fructose 6-phosphate (R02740, EC 5.3.1.9). Catalysed by glucose-6-phosphate isomerase: pgi.
2-Deoxy-D-ribose 5-phosphate <=> D-Glyceraldehyde 3-phosphate. 2-Deoxy-D-ribose 5-phosphate <=> D-Glyceraldehyde 3-phosphate + Acetaldehyde (R01066, EC 4.1.2.4). Catalysed by deoxyribose-phosphate aldolase: deoC (MYRA21_1724).
3-Oxoacyl-[acyl-carrier protein] <=> (3R)-3-Hydroxyacyl-[acyl-carrier protein]. (3R)-3-Hydroxyacyl-[acyl-carrier protein] + NADP+ <=> 3-Oxoacyl-[acyl-carrier protein] + NADPH + H+ (R02767, EC 1.1.1.100). Catalysed by 3-oxoacyl-[acyl-carrier protein] reductase: MYRA21_1184, MYRA21_3176.
(3R)-3-Hydroxyacyl-[acyl-carrier protein] <=> trans-2,3-Dehydroacyl-[acyl-carrier protein]. (3R)-3-Hydroxyacyl-[acyl-carrier protein] <=> trans-2,3-Dehydroacyl-[acyl-carrier protein] + H2O (R10208, EC 4.2.1.59). Catalysed by 3-hydroxyacyl-[acyl-carrier-protein] dehydratase: MYRA21_1161; UDP-3-O-[3-hydroxymyristoyl] N-acetylglucosamine deacetylase / 3-hydroxyacyl-[acyl-carrier-protein] dehydratase: lpxC.
UDP-N-acetylmuramoyl-L-alanine <=> UDP-N-acetylmuramoyl-L-alanyl-D-glutamate. ATP + UDP-N-acetylmuramoyl-L-alanine + D-Glutamate <=> ADP + Orthophosphate + UDP-N-acetylmuramoyl-L-alanyl-D-glutamate (R02783, EC 6.3.2.9). Catalysed by UDP-N-acetylmuramoylalanine--D-glutamate ligase: murD (MYRA21_0791).
UDP-N-acetylmuramoyl-L-alanyl-gamma-D-glutamyl-L-lysine <=> UDPMurNAc(oyl-L-Ala-D-gamma-Glu-L-Lys-D-Ala-D-Ala). ATP + UDP-N-acetylmuramoyl-L-alanyl-gamma-D-glutamyl-L-lysine + D-Alanyl-D-alanine <=> ADP + Orthophosphate + UDPMurNAc(oyl-L-Ala-D-gamma-Glu-L-Lys-D-Ala-D-Ala) (R04573, EC 6.3.2.10). Catalysed by Alr-MurF fusion protein: dadX; UDP-N-acetylmuramoyl-tripeptide--D-alanyl-D-alanine ligase: murF.
UDPMurNAc(oyl-L-Ala-D-gamma-Glu-L-Lys-D-Ala-D-Ala) <=> MurAc(oyl-L-Ala-D-gamma-Glu-L-Lys-D-Ala-D-Ala)-diphospho-undecaprenol. UDPMurNAc(oyl-L-Ala-D-gamma-Glu-L-Lys-D-Ala-D-Ala) + di-trans,poly-cis-Undecaprenyl phosphate <=> UMP + MurAc(oyl-L-Ala-D-gamma-Glu-L-Lys-D-Ala-D-Ala)-diphospho-undecaprenol (R05629, EC 2.7.8.13). Catalysed by phospho-N-acetylmuramoyl-pentapeptide-transferase: mraY.
MurAc(oyl-L-Ala-D-gamma-Glu-L-Lys-D-Ala-D-Ala)-diphospho-undecaprenol <=> Undecaprenyl-diphospho-N-acetylmuramoyl-(N-acetylglucosamine)-L-alanyl-gamma-D-glutamyl-L-lysyl-D-alanyl-D-alanine. MurAc(oyl-L-Ala-D-gamma-Glu-L-Lys-D-Ala-D-Ala)-diphospho-undecaprenol + UDP-N-acetyl-alpha-D-glucosamine <=> Undecaprenyl-diphospho-N-acetylmuramoyl-(N-acetylglucosamine)-L-alanyl-gamma-D-glutamyl-L-lysyl-D-alanyl-D-alanine + UDP (R05662, EC 2.4.1.227). Catalysed by UDP-N-acetylglucosamine--N-acetylmuramyl-(pentapeptide) pyrophosphoryl-undecaprenol N-acetylglucosamine transferase: murG.
Undecaprenyl-diphospho-N-acetylmuramoyl-(N-acetylglucosamine)-L-alanyl-gamma-D-glutamyl-L-lysyl-D-alanyl-D-alanine <=> Undecaprenyl-diphospho-N-acetylmuramoyl-(N-acetylglucosamine)-L-alanyl-D-isoglutaminyl-L-lysyl-D-alanyl-D-alanine. ATP + Undecaprenyl-diphospho-N-acetylmuramoyl-(N-acetylglucosamine)-L-alanyl-gamma-D-glutamyl-L-lysyl-D-alanyl-D-alanine + Ammonia <=> ADP + Orthophosphate + Undecaprenyl-diphospho-N-acetylmuramoyl-(N-acetylglucosamine)-L-alanyl-D-isoglutaminyl-L-lysyl-D-alanyl-D-alanine (R05030, EC 6.3.5.13). Catalysed by lipid II isoglutaminyl synthase (glutamine-hydrolysing): MYRA21_2846.
XTP <=> Xanthosine 5'-phosphate. XTP + H2O <=> Xanthosine 5'-phosphate + Diphosphate (R02720, EC 3.6.1.66). Catalysed by XTP/dITP diphosphohydrolase: MYRA21_2724.
Pantetheine <=> Pantetheine 4'-phosphate. ATP + Pantetheine <=> ADP + Pantetheine 4'-phosphate (R02971, EC 2.7.1.33). Catalysed by type III pantothenate kinase: coaX.
UDP-N-acetylmuramoyl-L-alanine <=> UDP-N-acetylmuramate. ATP + UDP-N-acetylmuramate + L-Alanine <=> ADP + Orthophosphate + UDP-N-acetylmuramoyl-L-alanine (R03193, EC 6.3.2.8). Catalysed by UDP-N-acetylmuramate--alanine ligase: murC (MYRA21_0788).
4-Trimethylammoniobutanal <=> 4-Trimethylammoniobutanoate. 4-Trimethylammoniobutanal + NAD+ + H2O <=> 4-Trimethylammoniobutanoate + NADH + H+ (R03283, EC 1.2.1.3). Catalysed by aldehyde dehydrogenase (NAD+): MYRA21_2661.
3'-AMP <=> Adenosine. 3'-AMP + H2O <=> Adenosine + Orthophosphate (R01562, EC 3.1.3.6). Catalysed by 5'/3'-nucleotidase: surE.
3'-UMP <=> Uridine. 3'-UMP + H2O <=> Uridine + Orthophosphate (R01877, EC 3.1.3.6). Catalysed by 5'/3'-nucleotidase: surE.
Carbamate <=> Carbamoyl phosphate. ATP + Carbamate <=> ADP + Carbamoyl phosphate (R01395, EC 6.3.5.5). Catalysed by carbamoyl-phosphate synthase large subunit: carB; carbamoyl-phosphate synthase small subunit: carA.
D-Allose 6-phosphate <=> D-Allulose 6-phosphate (R09030, EC 5.3.1.6). Catalysed by ribose 5-phosphate isomerase B: rpiB.
L-Selenocysteine <=> L-Alanine + Hydrogen selenide. L-Selenocysteine + Reduced acceptor <=> Hydrogen selenide + L-Alanine + Acceptor (R03599, EC 4.4.1.16). Catalysed by cysteine desulfurase / selenocysteine lyase: csd (MYRA21_1214).
Glutaminyl-tRNA <=> L-Glutamine. ATP + L-Glutamine + tRNA(Gln) <=> AMP + Diphosphate + Glutaminyl-tRNA (R03652, EC 6.1.1.18). Catalysed by glutaminyl-tRNA synthetase: glnS (MYRA21_1148).
Phylloquinone <=> Phylloquinol. Phylloquinone + NADH + H+ <=> Phylloquinol + NAD+ (R03816, EC 1.6.5.2). Catalysed by NAD(P)H dehydrogenase (quinone): MYRA21_2053, MYRA21_2588; NAD(P)H dehydrogenase (quinone): wrbA.
3'-CMP <=> Cytidine. 3'-CMP + H2O <=> Cytidine + Orthophosphate (R02370, EC 3.1.3.6). Catalysed by 5'/3'-nucleotidase: surE.
O-1-Alk-1-enyl-2-acyl-sn-glycero-3-phosphoethanolamine <=> 1-Alkenyl-2-acylglycerol. O-1-Alk-1-enyl-2-acyl-sn-glycero-3-phosphoethanolamine + H2O <=> 1-Alkenyl-2-acylglycerol + Ethanolamine phosphate (R07381, EC 3.1.4.3). Catalysed by phospholipase C: plcN.
5-Hydroxyindoleacetaldehyde <=> 5-Hydroxyindoleacetate. 5-Hydroxyindoleacetaldehyde + NAD+ + H2O <=> 5-Hydroxyindoleacetate + H+ + NADH (R04903, EC 1.2.1.3). Catalysed by aldehyde dehydrogenase (NAD+): MYRA21_2661.
Selenohomocysteine <=> L-Selenomethionine. Selenohomocysteine + 5-Methyltetrahydropteroyltri-L-glutamate <=> L-Selenomethionine + Tetrahydropteroyltri-L-glutamate (R09365, EC 2.1.1.13, 2.1.1.14). Catalysed by 5-methyltetrahydrofolate--homocysteine methyltransferase: metH; 5-methyltetrahydropteroyltriglutamate--homocysteine methyltransferase: metE.
L-Selenomethionine <=> Selenomethionyl-tRNA(Met). ATP + L-Selenomethionine + tRNA(Met) <=> AMP + Diphosphate + Selenomethionyl-tRNA(Met) (R04773, EC 6.1.1.10). Catalysed by methionyl-tRNA synthetase: metG (MYRA21_1344).
Guanosine 3'-phosphate <=> Guanosine. Guanosine 3'-phosphate + H2O <=> Guanosine + Orthophosphate (R02148, EC 3.1.3.6). Catalysed by 5'/3'-nucleotidase: surE.
trans-3-Chloroacrylic acid <=> trans-3-Chloroallyl aldehyde. trans-3-Chloroallyl aldehyde + H2O <=> trans-3-Chloroacrylic acid + 2 H+ (R05237, EC 1.2.1.3). Catalysed by aldehyde dehydrogenase (NAD+): MYRA21_2661.
trans-3-Chloroallyl aldehyde <=> trans-3-Chloro-2-propene-1-ol. trans-3-Chloro-2-propene-1-ol + NAD+ <=> trans-3-Chloroallyl aldehyde + NADH + H+ (R05233, EC 1.1.1.1). Catalysed by alcohol dehydrogenase, propanol-preferring: adh.
cis-3-Chloroacrylic acid <=> cis-3-Chloroallyl aldehyde. cis-3-Chloroallyl aldehyde + H2O <=> cis-3-Chloroacrylic acid + 2 H+ (R05238, EC 1.2.1.3). Catalysed by aldehyde dehydrogenase (NAD+): MYRA21_2661.
cis-3-Chloroallyl aldehyde <=> cis-3-Chloro-2-propene-1-ol. cis-3-Chloro-2-propene-1-ol + NAD+ <=> cis-3-Chloroallyl aldehyde + NADH + H+ (R05234, EC 1.1.1.1). Catalysed by alcohol dehydrogenase, propanol-preferring: adh.
Chloroacetic acid <=> Chloroacetaldehyde. Chloroacetaldehyde + NAD+ + H2O <=> Chloroacetic acid + NADH + H+ (R05286, EC 1.2.1.3). Catalysed by aldehyde dehydrogenase (NAD+): MYRA21_2661.
L-Allothreonine <=> Glycine. L-Allothreonine <=> Glycine + Acetaldehyde (R06171, EC 4.1.2.48). Catalysed by threonine aldolase: ltaA, ltaE.
L-Allothreonine <=> L-2-Amino-3-oxobutanoic acid. L-Allothreonine + NADP+ <=> L-2-Amino-3-oxobutanoic acid + NADPH + H+ (R10851, EC 1.1.1.381). Catalysed by 3-hydroxy acid dehydrogenase / malonic semialdehyde reductase: MYRA21_1613.
(S)-2-Aminobutanoate <=> 2-Oxobutanoate. (S)-2-Aminobutanoate + 2-Oxoglutarate <=> 2-Oxobutanoate + L-Glutamate (R10991, EC 2.6.1.42). Catalysed by branched-chain amino acid aminotransferase: pabC, ilvK.
H. pylori KDO2-lipid IVA <=> Stearoyl-KDO2-lipid IVA. Octadecanoyl-[acyl-carrier protein] + H. pylori KDO2-lipid IVA <=> Stearoyl-KDO2-lipid IVA + Acyl-carrier protein (R12193, EC 2.3.1.-). Catalysed by Kdo2-lipid IVA lauroyltransferase/acyltransferase: MYRA21_2956, MYRA21_3685.
Acyl-[acyl-carrier protein] + Malonyl-[acyl-carrier protein] <=> 3-Oxoacyl-[acyl-carrier protein] + CO2 + Acyl-carrier protein (R02768, EC 2.3.1.179, 2.3.1.41). Catalysed by 3-oxoacyl-[acyl-carrier-protein] synthase I: MYRA21_1183; 3-oxoacyl-[acyl-carrier-protein] synthase II: fabF, MYRA21_1167, MYRA21_1168.

Other genes on the map:
MYRA21_3090: Cbb3-type cytochrome oxidase, subunit 1 [K00404; EC 7.1.1.9]
MYRA21_3089: Cbb3-type cytochrome oxidase, cytochrome c subunit [K00405]
MYRA21_2004: Cytochrome c [K00406]
MYRA21_2003: Cbb3-type cytochrome oxidase component FixQ [K00407]
atpB (MYRA21_1256): ATP synthase, F0 subunit a [K02108]
atpF (MYRA21_1258): ATP synthase, F0 subunit b [K02109]
atpE (MYRA21_1257): ATP synthase, F0 subunit c [K02110]
atpA (MYRA21_1260): ATP synthase, F1 alpha subunit [K02111; EC 7.1.2.2, 7.2.2.1]
atpD (MYRA21_1311): ATP synthase, F1 beta subunit [K02112; EC 7.1.2.2, 7.2.2.1]
atpH (MYRA21_1259): ATP synthase, F1 delta subunit [K02113]
atpC (MYRA21_1312): ATP synthase, F1 epsilon subunit [K02114]
atpG (MYRA21_1261): ATP synthase, F1 gamma subunit [K02115]
coxN (MYRA21_1716): Heme/copper-type cytochrome/quinol oxidase, subunit 1 [K02274; EC 7.1.1.9]
coxM (MYRA21_1715): Heme/copper-type cytochrome/quinol oxidase, subunit 2 [K02275; EC 7.1.1.9]
MYRA21_1726: Cytochrome c oxidase subunit III [K02276; EC 7.1.1.9]
MYRA21_1727: Cytochrome c oxidase subunit III [K02276; EC 7.1.1.9]
MYRA21_3285: glucosamine-6-phosphate isomerase [K02564; EC 3.5.99.6]
ftsI (MYRA21_0794): Cell division protein FtsI [K03587; EC 3.4.16.4]
MYRA21_1463: monofunctional biosynthetic peptidoglycan transglycosylase [K03814; EC 2.4.99.28]
MYRA21_2794: NADH dehydrogenase, FAD-containing subunit [K03885; EC 1.6.5.9]
MYRA21_1268: Membrane carboxypeptidase/penicillin-binding protein [K05366; EC 2.4.99.28, 3.4.16.4]
MYRA21_1682: penicillin-binding protein 1C [K05367; EC 2.4.99.28]
MYRA21_1831: penicillin-binding protein 2 [K05515; EC 3.4.16.4]
MYRA21_1568: TQO small subunit DoxD/TQO small subunit DoxA [K05908; EC 1.8.5.2]
MYRA21_0936: Cytochrome c551/c552 [K08738]
MYRA21_2002: cytochrome c oxidase, cbb3-type, subunit I/cytochrome c oxidase, cbb3-type, subunit II [K15862; EC 7.1.1.9]

Name of this pathway: Metabolic pathways - Myroides sp. A21
KEGG pathway myr01100

Modules complete in this genome:
Lysine biosynthesis, DAP dehydrogenase pathway, aspartate => lysine (M00526)
Valine/isoleucine biosynthesis, pyruvate => valine / 2-oxobutanoate => isoleucine (M00019)
Cysteine biosynthesis, serine => cysteine (M00021)
C10-C20 isoprenoid biosynthesis, bacteria (M00364)
Histidine biosynthesis, PRPP => histidine (M00026)
De novo purine biosynthesis, PRPP + glutamine => IMP (M00048)
Adenine ribonucleotide biosynthesis, IMP => ADP,ATP (M00049)
Guanine ribonucleotide biosynthesis, IMP => GDP,GTP (M00050)
Pyrimidine ribonucleotide biosynthesis, UMP => UDP/UTP,CDP/CTP (M00052)
Cytochrome c oxidase, cbb3-type (M00156)
Deoxyribonucleotide biosynthesis, ADP/GDP/CDP/UDP => dATP/dGTP/dCTP/dUTP (M00053)
beta-Oxidation, acyl-CoA synthesis (M00086)
CMP-KDO biosynthesis, ribulose-5P => CMP-KDO (M00063)
C1-unit interconversion, prokaryotes (M00140)
Histidine degradation, histidine => N-formiminoglutamate => glutamate (M00045)
NADH:quinone oxidoreductase, prokaryotes (M00144)
Citrate cycle, first carbon oxidation, oxaloacetate => 2-oxoglutarate (M00010)
Citrate cycle, second carbon oxidation, 2-oxoglutarate => oxaloacetate (M00011)
Glycolysis, core module involving three-carbon compounds (M00002)
Gluconeogenesis, oxaloacetate => fructose-6P (M00003)
PRPP biosynthesis, ribose-5P => PRPP (M00005)
Pantothenate biosynthesis, valine/L-aspartate => pantothenate (M00119)
Pentose phosphate pathway, non-oxidative phase, fructose-6P => ribose-5P (M00007)
Threonine biosynthesis, aspartate => homoserine => threonine (M00018)
Coenzyme A biosynthesis, pantothenate => CoA (M00120)
Heme biosynthesis, plants and bacteria, glutamate => heme (M00121)
Biotin biosynthesis, pimeloyl-ACP/CoA => biotin (M00123)
Cytochrome c oxidase, prokaryotes (M00155)
Glycine cleavage system (M00621)
Isoleucine biosynthesis, threonine => 2-oxobutanoate => isoleucine (M00570)
F-type ATPase, prokaryotes and chloroplasts (M00157)
Leucine biosynthesis, 2-oxoisovalerate => 2-oxoisocaproate (M00432)
Fatty acid biosynthesis, initiation (M00082)
Fatty acid biosynthesis, elongation (M00083)
Pyruvate oxidation, pyruvate => acetyl-CoA (M00307)
Phosphatidylethanolamine (PE) biosynthesis, PA => PS => PE (M00093)
dTDP-L-Rha biosynthesis, Glc-1P => dTDP-L-Rha (M00793)
Lipoic acid biosynthesis, plants and bacteria, octanoyl-ACP => dihydrolipoyl-E2/H (M00881)
UDP-L-FucNAc biosynthesis, UDP-GlcNAc => UDP-L-FucNAc (M00923)
Proline degradation, proline => glutamate (M00970)
Proline metabolism (M00972)
NAD biosynthesis, tryptophan => quinolinate => NAD (M00912)
UDP-ManNAcA biosynthesis, UDP-GlcNAc => UDP-ManNAcA (M01014)
GDP-Man biosynthesis, Fru-6P => GDP-Man (M01000)

Related pathways:
Glycolysis / Gluconeogenesis; Citrate cycle (TCA cycle); Pentose phosphate pathway; Pentose and glucuronate interconversions; Fructose and mannose metabolism; Galactose metabolism; Ascorbate and aldarate metabolism; Fatty acid biosynthesis; Fatty acid degradation; Ubiquinone and other terpenoid-quinone biosynthesis; Oxidative phosphorylation; Arginine biosynthesis; Purine metabolism; Pyrimidine metabolism; Alanine, aspartate and glutamate metabolism; Glycine, serine and threonine metabolism; Monobactam biosynthesis; Cysteine and methionine metabolism; Valine, leucine and isoleucine degradation; Valine, leucine and isoleucine biosynthesis; Lysine biosynthesis; Lysine degradation; Arginine and proline metabolism; Histidine metabolism; Tyrosine metabolism; Phenylalanine metabolism; Benzoate degradation; Tryptophan metabolism; Phenylalanine, tyrosine and tryptophan biosynthesis; Novobiocin biosynthesis; beta-Alanine metabolism; Taurine and hypotaurine metabolism; Selenocompound metabolism; Cyanoamino acid metabolism; D-Amino acid metabolism; Glutathione metabolism; Starch and sucrose metabolism; Amino sugar and nucleotide sugar metabolism; Streptomycin biosynthesis; Polyketide sugar unit biosynthesis; Acarbose and validamycin biosynthesis; Lipopolysaccharide biosynthesis; O-Antigen nucleotide sugar biosynthesis; Exopolysaccharide biosynthesis; Peptidoglycan biosynthesis; Teichoic acid biosynthesis; Glycerolipid metabolism; Inositol phosphate metabolism; Glycerophospholipid metabolism; Ether lipid metabolism; alpha-Linolenic acid metabolism; Pyruvate metabolism; Chloroalkane and chloroalkene degradation; Naphthalene degradation; Glyoxylate and dicarboxylate metabolism; Propanoate metabolism; Styrene degradation; Butanoate metabolism; C5-Branched dibasic acid metabolism; One carbon pool by folate; Methane metabolism; Carbon fixation by Calvin cycle; Other carbon fixation pathways; Thiamine metabolism; Riboflavin metabolism; Vitamin B6 metabolism; Nicotinate and nicotinamide metabolism; Pantothenate and CoA biosynthesis; Biotin metabolism; Lipoic acid metabolism; Folate biosynthesis; Porphyrin metabolism; Terpenoid backbone biosynthesis; Pinene, camphor and geraniol degradation; Nitrogen metabolism; Sulfur metabolism; Biosynthesis of unsaturated fatty acids
